# Fatty acid metabolism - Arachis hypogaea (peanut)
KEGG pathway ahf01212
Organism: Arachis hypogaea (peanut) (Eukaryotes > Plants > Eudicots > Pea family)
Projected from a reference pathway through KEGG orthologs, so not all of it need apply to this organism.
Class: Pathway map

## Fatty acid biosynthesis, elongation (module M00083, complete in this genome)
1) Acetyl-[acyl-carrier protein] + Malonyl-[acyl-carrier protein] => Acetoacetyl-[acp]. Acetyl-[acyl-carrier protein] + Malonyl-[acyl-carrier protein] <=> Acetoacetyl-[acp] + CO2 + Acyl-carrier protein (R04355, EC 2.3.1.179). Catalysed by 3-oxoacyl-[acyl-carrier-protein] synthase II: 112696350, 112727172, 112734606, 112738376, 112740759, 112741314, 112790559, 112792393.
2) Acetoacetyl-[acp] => (3R)-3-Hydroxybutanoyl-[acyl-carrier protein]. (3R)-3-Hydroxybutanoyl-[acyl-carrier protein] + NADP+ <=> Acetoacetyl-[acp] + NADPH + H+ (R04533, EC 1.1.1.100). Catalysed by 3-oxoacyl-[acyl-carrier protein] reductase: 112697006, 112697007, 112697009, 112715052, 112715059, 112716869, 112734824, 112754888, 112754889, 112754890, 112782751, 112786768, 112792569.
3) (3R)-3-Hydroxybutanoyl-[acyl-carrier protein] => But-2-enoyl-[acyl-carrier protein]. (3R)-3-Hydroxybutanoyl-[acyl-carrier protein] <=> But-2-enoyl-[acyl-carrier protein] + H2O (R04428, EC 4.2.1.59). Catalysed by 3-hydroxyacyl-[acyl-carrier-protein] dehydratase: 112714874, 112734454, 112782356, 112792261.
4) But-2-enoyl-[acyl-carrier protein] => Butyryl-[acp]. Butyryl-[acp] + NAD+ <=> But-2-enoyl-[acyl-carrier protein] + NADH + H+ (R04429, EC 1.3.1.9). Catalysed by enoyl-[acyl-carrier protein] reductase I: 112703179, 112765048. Alternatively: Butyryl-[acp] + NADP+ <=> But-2-enoyl-[acyl-carrier protein] + NADPH + H+ (R04430, EC 1.3.1.10, 1.3.1.-). Catalysed by enoyl-[acyl-carrier protein] reductase I: 112703179, 112765048; mitochondrial enoyl-[acyl-carrier protein] reductase / trans-2-enoyl-CoA reductase: 112706748, 112771420.
5) Butyryl-[acp] + Malonyl-[acyl-carrier protein] => 3-Oxohexanoyl-[acp]. Butyryl-[acp] + Malonyl-[acyl-carrier protein] <=> 3-Oxohexanoyl-[acp] + CO2 + Acyl-carrier protein (R04952, EC 2.3.1.179). Catalysed by 3-oxoacyl-[acyl-carrier-protein] synthase II: 112696350, 112727172, 112734606, 112738376, 112740759, 112741314, 112790559, 112792393.
6) 3-Oxohexanoyl-[acp] => (3R)-3-Hydroxyhexanoyl-[acyl-carrier protein]. (3R)-3-Hydroxyhexanoyl-[acyl-carrier protein] + NADP+ <=> 3-Oxohexanoyl-[acp] + NADPH + H+ (R04953, EC 1.1.1.100). Catalysed by 3-oxoacyl-[acyl-carrier protein] reductase: 112697006, 112697007, 112697009, 112715052, 112715059, 112716869, 112734824, 112754888, 112754889, 112754890, 112782751, 112786768, 112792569.
7) (3R)-3-Hydroxyhexanoyl-[acyl-carrier protein] => trans-Hex-2-enoyl-[acp]. (3R)-3-Hydroxyhexanoyl-[acyl-carrier protein] <=> trans-Hex-2-enoyl-[acp] + H2O (R04954, EC 4.2.1.59). Catalysed by 3-hydroxyacyl-[acyl-carrier-protein] dehydratase: 112714874, 112734454, 112782356, 112792261.
8) trans-Hex-2-enoyl-[acp] => Hexanoyl-[acp]. Hexanoyl-[acp] + NAD+ <=> trans-Hex-2-enoyl-[acp] + NADH + H+ (R04955, EC 1.3.1.9). Catalysed by enoyl-[acyl-carrier protein] reductase I: 112703179, 112765048. Alternatively: Hexanoyl-[acp] + NADP+ <=> trans-Hex-2-enoyl-[acp] + NADPH + H+ (R04956, EC 1.3.1.10, 1.3.1.-). Catalysed by enoyl-[acyl-carrier protein] reductase I: 112703179, 112765048; mitochondrial enoyl-[acyl-carrier protein] reductase / trans-2-enoyl-CoA reductase: 112706748, 112771420.
9) Hexanoyl-[acp] + Malonyl-[acyl-carrier protein] => 3-Oxooctanoyl-[acp]. Hexanoyl-[acp] + Malonyl-[acyl-carrier protein] <=> 3-Oxooctanoyl-[acp] + CO2 + Acyl-carrier protein (R04957, EC 2.3.1.179). Catalysed by 3-oxoacyl-[acyl-carrier-protein] synthase II: 112696350, 112727172, 112734606, 112738376, 112740759, 112741314, 112790559, 112792393.
10) 3-Oxooctanoyl-[acp] => (3R)-3-Hydroxyoctanoyl-[acyl-carrier protein]. (3R)-3-Hydroxyoctanoyl-[acyl-carrier protein] + NADP+ <=> 3-Oxooctanoyl-[acp] + NADPH + H+ (R04536, EC 1.1.1.100). Catalysed by 3-oxoacyl-[acyl-carrier protein] reductase: 112697006, 112697007, 112697009, 112715052, 112715059, 112716869, 112734824, 112754888, 112754889, 112754890, 112782751, 112786768, 112792569.
11) (3R)-3-Hydroxyoctanoyl-[acyl-carrier protein] => trans-Oct-2-enoyl-[acp]. (3R)-3-Hydroxyoctanoyl-[acyl-carrier protein] <=> trans-Oct-2-enoyl-[acp] + H2O (R04537, EC 4.2.1.59). Catalysed by 3-hydroxyacyl-[acyl-carrier-protein] dehydratase: 112714874, 112734454, 112782356, 112792261.
12) trans-Oct-2-enoyl-[acp] => Octanoyl-[acp]. Octanoyl-[acp] + NAD+ <=> trans-Oct-2-enoyl-[acp] + NADH + H+ (R04958, EC 1.3.1.9). Catalysed by enoyl-[acyl-carrier protein] reductase I: 112703179, 112765048. Alternatively: Octanoyl-[acp] + NADP+ <=> trans-Oct-2-enoyl-[acp] + NADPH + H+ (R04959, EC 1.3.1.10, 1.3.1.-). Catalysed by enoyl-[acyl-carrier protein] reductase I: 112703179, 112765048; mitochondrial enoyl-[acyl-carrier protein] reductase / trans-2-enoyl-CoA reductase: 112706748, 112771420.
13) Octanoyl-[acp] + Malonyl-[acyl-carrier protein] => 3-Oxodecanoyl-[acp]. Octanoyl-[acp] + Malonyl-[acyl-carrier protein] <=> 3-Oxodecanoyl-[acp] + CO2 + Acyl-carrier protein (R04960, EC 2.3.1.179). Catalysed by 3-oxoacyl-[acyl-carrier-protein] synthase II: 112696350, 112727172, 112734606, 112738376, 112740759, 112741314, 112790559, 112792393.
14) 3-Oxodecanoyl-[acp] => (3R)-3-Hydroxydecanoyl-[acyl-carrier protein]. (3R)-3-Hydroxydecanoyl-[acyl-carrier protein] + NADP+ <=> 3-Oxodecanoyl-[acp] + NADPH (R04534, EC 1.1.1.100). Catalysed by 3-oxoacyl-[acyl-carrier protein] reductase: 112697006, 112697007, 112697009, 112715052, 112715059, 112716869, 112734824, 112754888, 112754889, 112754890, 112782751, 112786768, 112792569.
15) (3R)-3-Hydroxydecanoyl-[acyl-carrier protein] => trans-Dec-2-enoyl-[acp]. (3R)-3-Hydroxydecanoyl-[acyl-carrier protein] <=> trans-Dec-2-enoyl-[acp] + H2O (R04535, EC 4.2.1.59). Catalysed by 3-hydroxyacyl-[acyl-carrier-protein] dehydratase: 112714874, 112734454, 112782356, 112792261.
16) trans-Dec-2-enoyl-[acp] => Decanoyl-[acp]. Decanoyl-[acp] + NAD+ <=> trans-Dec-2-enoyl-[acp] + NADH + H+ (R04961, EC 1.3.1.9). Catalysed by enoyl-[acyl-carrier protein] reductase I: 112703179, 112765048. Alternatively: Decanoyl-[acp] + NADP+ <=> trans-Dec-2-enoyl-[acp] + NADPH + H+ (R04962, EC 1.3.1.10, 1.3.1.-). Catalysed by enoyl-[acyl-carrier protein] reductase I: 112703179, 112765048; mitochondrial enoyl-[acyl-carrier protein] reductase / trans-2-enoyl-CoA reductase: 112706748, 112771420.
17) Decanoyl-[acp] + Malonyl-[acyl-carrier protein] => 3-Oxododecanoyl-[acp]. Decanoyl-[acp] + Malonyl-[acyl-carrier protein] <=> 3-Oxododecanoyl-[acp] + CO2 + Acyl-carrier protein (R04963, EC 2.3.1.179). Catalysed by 3-oxoacyl-[acyl-carrier-protein] synthase II: 112696350, 112727172, 112734606, 112738376, 112740759, 112741314, 112790559, 112792393.
18) 3-Oxododecanoyl-[acp] => (3R)-3-Hydroxydodecanoyl-[acyl-carrier protein]. (3R)-3-Hydroxydodecanoyl-[acyl-carrier protein] + NADP+ <=> 3-Oxododecanoyl-[acp] + NADPH + H+ (R04964, EC 1.1.1.100). Catalysed by 3-oxoacyl-[acyl-carrier protein] reductase: 112697006, 112697007, 112697009, 112715052, 112715059, 112716869, 112734824, 112754888, 112754889, 112754890, 112782751, 112786768, 112792569.
19) (3R)-3-Hydroxydodecanoyl-[acyl-carrier protein] => trans-Dodec-2-enoyl-[acp]. (3R)-3-Hydroxydodecanoyl-[acyl-carrier protein] <=> trans-Dodec-2-enoyl-[acp] + H2O (R04965, EC 4.2.1.59). Catalysed by 3-hydroxyacyl-[acyl-carrier-protein] dehydratase: 112714874, 112734454, 112782356, 112792261.
20) trans-Dodec-2-enoyl-[acp] => Dodecanoyl-[acyl-carrier protein]. Dodecanoyl-[acyl-carrier protein] + NAD+ <=> trans-Dodec-2-enoyl-[acp] + NADH + H+ (R04724, EC 1.3.1.9). Catalysed by enoyl-[acyl-carrier protein] reductase I: 112703179, 112765048. Alternatively: Dodecanoyl-[acyl-carrier protein] + NADP+ <=> trans-Dodec-2-enoyl-[acp] + NADPH + H+ (R04725, EC 1.3.1.10, 1.3.1.-). Catalysed by enoyl-[acyl-carrier protein] reductase I: 112703179, 112765048; mitochondrial enoyl-[acyl-carrier protein] reductase / trans-2-enoyl-CoA reductase: 112706748, 112771420.
21) Dodecanoyl-[acyl-carrier protein] + Malonyl-[acyl-carrier protein] => 3-Oxotetradecanoyl-[acp]. Dodecanoyl-[acyl-carrier protein] + Malonyl-[acyl-carrier protein] <=> 3-Oxotetradecanoyl-[acp] + CO2 + Acyl-carrier protein (R04726, EC 2.3.1.179). Catalysed by 3-oxoacyl-[acyl-carrier-protein] synthase II: 112696350, 112727172, 112734606, 112738376, 112740759, 112741314, 112790559, 112792393.
22) 3-Oxotetradecanoyl-[acp] => (3R)-3-Hydroxytetradecanoyl-[acyl-carrier protein]. (3R)-3-Hydroxytetradecanoyl-[acyl-carrier protein] + NADP+ <=> 3-Oxotetradecanoyl-[acp] + NADPH + H+ (R04566, EC 1.1.1.100). Catalysed by 3-oxoacyl-[acyl-carrier protein] reductase: 112697006, 112697007, 112697009, 112715052, 112715059, 112716869, 112734824, 112754888, 112754889, 112754890, 112782751, 112786768, 112792569.
23) (3R)-3-Hydroxytetradecanoyl-[acyl-carrier protein] => trans-Tetradec-2-enoyl-[acp]. (3R)-3-Hydroxytetradecanoyl-[acyl-carrier protein] <=> trans-Tetradec-2-enoyl-[acp] + H2O (R04568, EC 4.2.1.59). Catalysed by 3-hydroxyacyl-[acyl-carrier-protein] dehydratase: 112714874, 112734454, 112782356, 112792261.
24) trans-Tetradec-2-enoyl-[acp] => Tetradecanoyl-[acp]. Tetradecanoyl-[acp] + NAD+ <=> trans-Tetradec-2-enoyl-[acp] + NADH + H+ (R04966, EC 1.3.1.9). Catalysed by enoyl-[acyl-carrier protein] reductase I: 112703179, 112765048. Alternatively: Tetradecanoyl-[acp] + NADP+ <=> trans-Tetradec-2-enoyl-[acp] + NADPH + H+ (R04967, EC 1.3.1.10, 1.3.1.-). Catalysed by enoyl-[acyl-carrier protein] reductase I: 112703179, 112765048; mitochondrial enoyl-[acyl-carrier protein] reductase / trans-2-enoyl-CoA reductase: 112706748, 112771420.
25) Tetradecanoyl-[acp] + Malonyl-[acyl-carrier protein] => 3-Oxohexadecanoyl-[acp]. Tetradecanoyl-[acp] + Malonyl-[acyl-carrier protein] <=> 3-Oxohexadecanoyl-[acp] + CO2 + Acyl-carrier protein (R04968, EC 2.3.1.179). Catalysed by 3-oxoacyl-[acyl-carrier-protein] synthase II: 112696350, 112727172, 112734606, 112738376, 112740759, 112741314, 112790559, 112792393.
26) 3-Oxohexadecanoyl-[acp] => (3R)-3-Hydroxypalmitoyl-[acyl-carrier protein]. (3R)-3-Hydroxypalmitoyl-[acyl-carrier protein] + NADP+ <=> 3-Oxohexadecanoyl-[acp] + NADPH + H+ (R04543, EC 1.1.1.100). Catalysed by 3-oxoacyl-[acyl-carrier protein] reductase: 112697006, 112697007, 112697009, 112715052, 112715059, 112716869, 112734824, 112754888, 112754889, 112754890, 112782751, 112786768, 112792569.
27) (3R)-3-Hydroxypalmitoyl-[acyl-carrier protein] => trans-Hexadec-2-enoyl-[acp]. (3R)-3-Hydroxypalmitoyl-[acyl-carrier protein] <=> trans-Hexadec-2-enoyl-[acp] + H2O (R04544, EC 4.2.1.59). Catalysed by 3-hydroxyacyl-[acyl-carrier-protein] dehydratase: 112714874, 112734454, 112782356, 112792261.
28) trans-Hexadec-2-enoyl-[acp] => Hexadecanoyl-[acp]. Hexadecanoyl-[acp] + NAD+ <=> trans-Hexadec-2-enoyl-[acp] + NADH + H+ (R04969, EC 1.3.1.9). Catalysed by enoyl-[acyl-carrier protein] reductase I: 112703179, 112765048. Alternatively: Hexadecanoyl-[acp] + NADP+ <=> trans-Hexadec-2-enoyl-[acp] + NADPH + H+ (R04970, EC 1.3.1.10, 1.3.1.-). Catalysed by enoyl-[acyl-carrier protein] reductase I: 112703179, 112765048; mitochondrial enoyl-[acyl-carrier protein] reductase / trans-2-enoyl-CoA reductase: 112706748, 112771420.

## beta-Oxidation (module M00087, complete in this genome)
1) Palmitoyl-CoA => trans-Hexadec-2-enoyl-CoA. Palmitoyl-CoA + FAD <=> trans-Hexadec-2-enoyl-CoA + FADH2 (R01279, EC 1.3.3.6, 1.3.8.7). Catalysed by acyl-CoA oxidase: 112720783, 112728005, 112733299, 112737736, 112747745, 112789861, 112791264, 112796916, 112800352, 112802428; acyl-CoA dehydrogenase: 112741713, 112796402.
2) trans-Hexadec-2-enoyl-CoA <=> (S)-3-Hydroxyhexadecanoyl-CoA. (S)-3-Hydroxyhexadecanoyl-CoA <=> trans-Hexadec-2-enoyl-CoA + H2O (R04738, EC 4.2.1.17). Catalysed by enoyl-CoA hydratase: 112703210, 112723176; enoyl-CoA hydratase/3-hydroxyacyl-CoA dehydrogenase: 112703784, 112723093, 112741727, 112751218, 112796415, 112802129.
3) (S)-3-Hydroxyhexadecanoyl-CoA <=> 3-Oxopalmitoyl-CoA. (S)-3-Hydroxyhexadecanoyl-CoA + NAD+ <=> 3-Oxopalmitoyl-CoA + NADH + H+ (R04737, EC 1.1.1.211, 1.1.1.35). Catalysed by enoyl-CoA hydratase/3-hydroxyacyl-CoA dehydrogenase: 112703784, 112723093, 112741727, 112751218, 112796415, 112802129.
4) 3-Oxopalmitoyl-CoA <=> Tetradecanoyl-CoA + Acetyl-CoA. Tetradecanoyl-CoA + Acetyl-CoA <=> CoA + 3-Oxopalmitoyl-CoA (R03991, EC 2.3.1.16). Catalysed by acetyl-CoA acyltransferase 1: 112719642, 112727452, 112727727, 112729323, 112743636, 112747542, 112778280.
5) Tetradecanoyl-CoA => trans-Tetradec-2-enoyl-CoA. Tetradecanoyl-CoA + FAD <=> trans-Tetradec-2-enoyl-CoA + FADH2 (R03990, EC 1.3.3.6, 1.3.8.7). Catalysed by acyl-CoA oxidase: 112720783, 112728005, 112733299, 112737736, 112747745, 112789861, 112791264, 112796916, 112800352, 112802428; acyl-CoA dehydrogenase: 112741713, 112796402.
6) trans-Tetradec-2-enoyl-CoA <=> (S)-3-Hydroxytetradecanoyl-CoA. (S)-3-Hydroxytetradecanoyl-CoA <=> trans-Tetradec-2-enoyl-CoA + H2O (R04740, EC 4.2.1.17). Catalysed by enoyl-CoA hydratase: 112703210, 112723176; enoyl-CoA hydratase/3-hydroxyacyl-CoA dehydrogenase: 112703784, 112723093, 112741727, 112751218, 112796415, 112802129.
7) (S)-3-Hydroxytetradecanoyl-CoA <=> 3-Oxotetradecanoyl-CoA. (S)-3-Hydroxytetradecanoyl-CoA + NAD+ <=> 3-Oxotetradecanoyl-CoA + NADH (R04739, EC 1.1.1.211, 1.1.1.35). Catalysed by enoyl-CoA hydratase/3-hydroxyacyl-CoA dehydrogenase: 112703784, 112723093, 112741727, 112751218, 112796415, 112802129.
8) 3-Oxotetradecanoyl-CoA <=> Lauroyl-CoA + Acetyl-CoA. Lauroyl-CoA + Acetyl-CoA <=> CoA + 3-Oxotetradecanoyl-CoA (R03858, EC 2.3.1.16). Catalysed by acetyl-CoA acyltransferase 1: 112719642, 112727452, 112727727, 112729323, 112743636, 112747542, 112778280.
9) Lauroyl-CoA => 2-trans-Dodecenoyl-CoA. Lauroyl-CoA + FAD <=> 2-trans-Dodecenoyl-CoA + FADH2 (R03857, EC 1.3.3.6, 1.3.8.7). Catalysed by acyl-CoA oxidase: 112720783, 112728005, 112733299, 112737736, 112747745, 112789861, 112791264, 112796916, 112800352, 112802428; acyl-CoA dehydrogenase: 112741713, 112796402.
10) 2-trans-Dodecenoyl-CoA <=> (S)-3-Hydroxydodecanoyl-CoA. (S)-3-Hydroxydodecanoyl-CoA <=> 2-trans-Dodecenoyl-CoA + H2O (R04170, EC 4.2.1.17). Catalysed by enoyl-CoA hydratase: 112703210, 112723176; enoyl-CoA hydratase/3-hydroxyacyl-CoA dehydrogenase: 112703784, 112723093, 112741727, 112751218, 112796415, 112802129.
11) (S)-3-Hydroxydodecanoyl-CoA <=> 3-Oxododecanoyl-CoA. (S)-3-Hydroxydodecanoyl-CoA + NAD+ <=> 3-Oxododecanoyl-CoA + NADH + H+ (R04741, EC 1.1.1.211, 1.1.1.35). Catalysed by enoyl-CoA hydratase/3-hydroxyacyl-CoA dehydrogenase: 112703784, 112723093, 112741727, 112751218, 112796415, 112802129.
12) 3-Oxododecanoyl-CoA <=> Decanoyl-CoA + Acetyl-CoA. Decanoyl-CoA + Acetyl-CoA <=> CoA + 3-Oxododecanoyl-CoA (R04742, EC 2.3.1.16). Catalysed by acetyl-CoA acyltransferase 1: 112719642, 112727452, 112727727, 112729323, 112743636, 112747542, 112778280.
13) Decanoyl-CoA => trans-Dec-2-enoyl-CoA. Decanoyl-CoA + FAD <=> trans-Dec-2-enoyl-CoA + FADH2 (R04754, EC 1.3.3.6, 1.3.8.7). Catalysed by acyl-CoA oxidase: 112720783, 112728005, 112733299, 112737736, 112747745, 112789861, 112791264, 112796916, 112800352, 112802428; acyl-CoA dehydrogenase: 112741713, 112796402.
14) trans-Dec-2-enoyl-CoA <=> (S)-Hydroxydecanoyl-CoA. (S)-Hydroxydecanoyl-CoA <=> trans-Dec-2-enoyl-CoA + H2O (R04744, EC 4.2.1.17). Catalysed by enoyl-CoA hydratase: 112703210, 112723176; enoyl-CoA hydratase/3-hydroxyacyl-CoA dehydrogenase: 112703784, 112723093, 112741727, 112751218, 112796415, 112802129.
15) (S)-Hydroxydecanoyl-CoA <=> 3-Oxodecanoyl-CoA. (S)-Hydroxydecanoyl-CoA + NAD+ <=> 3-Oxodecanoyl-CoA + NADH + H+ (R04743, EC 1.1.1.211, 1.1.1.35). Catalysed by enoyl-CoA hydratase/3-hydroxyacyl-CoA dehydrogenase: 112703784, 112723093, 112741727, 112751218, 112796415, 112802129.
16) 3-Oxodecanoyl-CoA <=> Octanoyl-CoA + Acetyl-CoA. Octanoyl-CoA + Acetyl-CoA <=> CoA + 3-Oxodecanoyl-CoA (R03778, EC 2.3.1.16). Catalysed by acetyl-CoA acyltransferase 1: 112719642, 112727452, 112727727, 112729323, 112743636, 112747542, 112778280.
17) Octanoyl-CoA => trans-Oct-2-enoyl-CoA. Octanoyl-CoA + FAD <=> trans-Oct-2-enoyl-CoA + FADH2 (R03777, EC 1.3.3.6, 1.3.8.7). Catalysed by acyl-CoA oxidase: 112720783, 112728005, 112733299, 112737736, 112747745, 112789861, 112791264, 112796916, 112800352, 112802428; acyl-CoA dehydrogenase: 112741713, 112796402.
18) trans-Oct-2-enoyl-CoA <=> (S)-3-Hydroxyoctanoyl-CoA. (S)-3-Hydroxyoctanoyl-CoA <=> trans-Oct-2-enoyl-CoA + H2O (R04746, EC 4.2.1.17). Catalysed by enoyl-CoA hydratase: 112703210, 112723176; enoyl-CoA hydratase/3-hydroxyacyl-CoA dehydrogenase: 112703784, 112723093, 112741727, 112751218, 112796415, 112802129.
19) (S)-3-Hydroxyoctanoyl-CoA <=> 3-Oxooctanoyl-CoA. (S)-3-Hydroxyoctanoyl-CoA + NAD+ <=> 3-Oxooctanoyl-CoA + NADH + H+ (R04745, EC 1.1.1.211, 1.1.1.35). Catalysed by enoyl-CoA hydratase/3-hydroxyacyl-CoA dehydrogenase: 112703784, 112723093, 112741727, 112751218, 112796415, 112802129.
20) 3-Oxooctanoyl-CoA <=> Hexanoyl-CoA + Acetyl-CoA. Hexanoyl-CoA + Acetyl-CoA <=> CoA + 3-Oxooctanoyl-CoA (R04747, EC 2.3.1.16). Catalysed by acetyl-CoA acyltransferase 1: 112719642, 112727452, 112727727, 112729323, 112743636, 112747542, 112778280.
21) Hexanoyl-CoA => trans-Hex-2-enoyl-CoA. Hexanoyl-CoA + FAD <=> trans-Hex-2-enoyl-CoA + FADH2 (R04751, EC 1.3.3.6, 1.3.8.7). Catalysed by acyl-CoA oxidase: 112720783, 112728005, 112733299, 112737736, 112747745, 112789861, 112791264, 112796916, 112800352, 112802428; acyl-CoA dehydrogenase: 112741713, 112796402.
22) trans-Hex-2-enoyl-CoA <=> (S)-Hydroxyhexanoyl-CoA. (S)-Hydroxyhexanoyl-CoA <=> trans-Hex-2-enoyl-CoA + H2O (R04749, EC 4.2.1.17). Catalysed by enoyl-CoA hydratase: 112703210, 112723176; enoyl-CoA hydratase/3-hydroxyacyl-CoA dehydrogenase: 112703784, 112723093, 112741727, 112751218, 112796415, 112802129.
23) (S)-Hydroxyhexanoyl-CoA <=> 3-Oxohexanoyl-CoA. (S)-Hydroxyhexanoyl-CoA + NAD+ <=> 3-Oxohexanoyl-CoA + NADH + H+ (R04748, EC 1.1.1.211, 1.1.1.35). Catalysed by enoyl-CoA hydratase/3-hydroxyacyl-CoA dehydrogenase: 112703784, 112723093, 112741727, 112751218, 112796415, 112802129.
24) 3-Oxohexanoyl-CoA <=> Butanoyl-CoA + Acetyl-CoA. Acetyl-CoA + Butanoyl-CoA <=> CoA + 3-Oxohexanoyl-CoA (R01177, EC 2.3.1.16, 2.3.1.9). Catalysed by acetyl-CoA C-acetyltransferase: 112706491, 112722800, 112732345, 112750545, 112764736, 112764757; acetyl-CoA acyltransferase 1: 112719642, 112727452, 112727727, 112729323, 112743636, 112747542, 112778280.
25) Butanoyl-CoA <=> Crotonoyl-CoA. Butanoyl-CoA + FAD <=> FADH2 + Crotonoyl-CoA (R01175, EC 1.3.3.6, 1.3.8.7). Catalysed by acyl-CoA oxidase: 112720783, 112728005, 112733299, 112737736, 112747745, 112789861, 112791264, 112796916, 112800352, 112802428; acyl-CoA dehydrogenase: 112741713, 112796402.
26) Crotonoyl-CoA <=> (S)-3-Hydroxybutanoyl-CoA. (S)-3-Hydroxybutanoyl-CoA <=> Crotonoyl-CoA + H2O (R03026, EC 4.2.1.17). Catalysed by enoyl-CoA hydratase: 112703210, 112723176; enoyl-CoA hydratase/3-hydroxyacyl-CoA dehydrogenase: 112703784, 112723093, 112741727, 112751218, 112796415, 112802129.
27) (S)-3-Hydroxybutanoyl-CoA <=> Acetoacetyl-CoA. (S)-3-Hydroxybutanoyl-CoA + NAD+ <=> Acetoacetyl-CoA + NADH + H+ (R01975, EC 1.1.1.35). Catalysed by enoyl-CoA hydratase/3-hydroxyacyl-CoA dehydrogenase: 112703784, 112723093, 112741727, 112751218, 112796415, 112802129.
28) Acetoacetyl-CoA <=> Acetyl-CoA. 2 Acetyl-CoA <=> CoA + Acetoacetyl-CoA (R00238, EC 2.3.1.16, 2.3.1.9). Catalysed by acetyl-CoA C-acetyltransferase: 112706491, 112722800, 112732345, 112750545, 112764736, 112764757; acetyl-CoA acyltransferase 1: 112719642, 112727452, 112727727, 112729323, 112743636, 112747542, 112778280.

## Fatty acid biosynthesis, initiation (module M00082, complete in this genome)
1) Acetyl-CoA => Malonyl-CoA. ATP + Acetyl-CoA + HCO3- <=> ADP + Orthophosphate + Malonyl-CoA (R00742, EC 6.4.1.2). Catalysed by acetyl-CoA carboxylase, biotin carboxylase subunit: 112732381, 112751357, 112790756, 112802000, 112802003; acetyl-CoA carboxylase carboxyl transferase subunit alpha: 112743586, 112744068, 112796965, 112797431; acetyl-CoA carboxylase carboxyl transferase subunit beta: 112699532, 112708913, 112735409, 112757919, 112782468, 112805994, 114927263, accD (36489168); acetyl-CoA carboxylase biotin carboxyl carrier protein: 112716481, 112744272, 112744550, 112776864, 112783193, 112797580, 112797848; acetyl-CoA carboxylase / biotin carboxylase 1: 112706148, 112764263.
2) Malonyl-CoA => Malonyl-[acyl-carrier protein]. Malonyl-CoA + Acyl-carrier protein <=> CoA + Malonyl-[acyl-carrier protein] (R01626, EC 2.3.1.39). Catalysed by [acyl-carrier-protein] S-malonyltransferase: 112703582, 112719941, 112784057, 112792941.
3) From the substrate of step 1: Acetyl-CoA => Acetyl-[acyl-carrier protein]. Reaction R01624. No gene is listed for this step.
4) Acetyl-[acyl-carrier protein] + Malonyl-[acyl-carrier protein] => Acetoacetyl-[acp]. Reaction R04355 (112696350, 112727172, 112734606, 112738376, 112740759, 112741314, 112790559, 112792393), as in step 1 of module M00083.
  Alternative to steps 3-4: Acetyl-CoA + Malonyl-[acyl-carrier protein] => Acetoacetyl-[acp]. Acetyl-CoA + Malonyl-[acyl-carrier protein] <=> Acetoacetyl-[acp] + CoA + CO2 (R10707, EC 2.3.1.180). Catalysed by 3-oxoacyl-[acyl-carrier-protein] synthase III: 112703809, 112709732, 112771002, 112775753.

## beta-Oxidation, peroxisome, VLCFA (module M00861, partly present)
1) (6Z,9Z,12Z,15Z,18Z,21Z)-Tetracosahexaenoyl-CoA => (2E,6Z,9Z,12Z,15Z,18Z,21Z)-Tetracosaheptaenoyl-CoA. (6Z,9Z,12Z,15Z,18Z,21Z)-Tetracosahexaenoyl-CoA + Oxygen <=> (2E,6Z,9Z,12Z,15Z,18Z,21Z)-Tetracosaheptaenoyl-CoA + Hydrogen peroxide (R07934, EC 1.3.3.6). Catalysed by acyl-CoA oxidase: 112720783, 112728005, 112733299, 112737736, 112747745, 112789861, 112791264, 112796916, 112800352, 112802428.
2) (2E,6Z,9Z,12Z,15Z,18Z,21Z)-Tetracosaheptaenoyl-CoA => (3R,6Z,9Z,12Z,15Z,18Z,21Z)-3-Hydroxytetracosahexaenoyl-CoA. Reaction R07935. No gene is listed for this step.
3) (3R,6Z,9Z,12Z,15Z,18Z,21Z)-3-Hydroxytetracosahexaenoyl-CoA => (6Z,9Z,12Z,15Z,18Z,21Z)-3-Oxotetracosahexaenoyl-CoA. Reaction R07936. No gene is listed for this step.
4) (6Z,9Z,12Z,15Z,18Z,21Z)-3-Oxotetracosahexaenoyl-CoA => (4Z,7Z,10Z,13Z,16Z,19Z)-Docosahexaenoyl-CoA. (4Z,7Z,10Z,13Z,16Z,19Z)-Docosahexaenoyl-CoA + Acetyl-CoA <=> CoA + (6Z,9Z,12Z,15Z,18Z,21Z)-3-Oxotetracosahexaenoyl-CoA (R07937, EC 2.3.1.16). Catalysed by acetyl-CoA acyltransferase 1: 112719642, 112727452, 112727727, 112729323, 112743636, 112747542, 112778280.
5) New starting compound: (6Z,9Z,12Z,15Z,18Z)-Tetracosapentaenoyl-CoA => (2E,6Z,9Z,12Z,15Z,18Z)-Tetracosahexaenoyl-CoA. (6Z,9Z,12Z,15Z,18Z)-Tetracosapentaenoyl-CoA + Oxygen <=> (2E,6Z,9Z,12Z,15Z,18Z)-Tetracosahexaenoyl-CoA + Hydrogen peroxide (R07950, EC 1.3.3.6). Catalysed by acyl-CoA oxidase: 112720783, 112728005, 112733299, 112737736, 112747745, 112789861, 112791264, 112796916, 112800352, 112802428.
6) (2E,6Z,9Z,12Z,15Z,18Z)-Tetracosahexaenoyl-CoA => (3R,6Z,9Z,12Z,15Z,18Z)-3-Hydroxytetracosapentaenoyl-CoA. Reaction R07951. No gene is listed for this step.
7) (3R,6Z,9Z,12Z,15Z,18Z)-3-Hydroxytetracosapentaenoyl-CoA => (6Z,9Z,12Z,15Z,18Z)-3-Oxotetracosapentaenoyl-CoA. Reaction R07952. No gene is listed for this step.
8) (6Z,9Z,12Z,15Z,18Z)-3-Oxotetracosapentaenoyl-CoA => (4Z,7Z,10Z,13Z,16Z)-Docosapentaenoyl-CoA. (4Z,7Z,10Z,13Z,16Z)-Docosapentaenoyl-CoA + Acetyl-CoA <=> CoA + (6Z,9Z,12Z,15Z,18Z)-3-Oxotetracosapentaenoyl-CoA (R07953, EC 2.3.1.16). Catalysed by acetyl-CoA acyltransferase 1: 112719642, 112727452, 112727727, 112729323, 112743636, 112747542, 112778280.

## Further reactions
  trans-Hex-2-enoyl-CoA => Hexanoyl-CoA. trans-Hex-2-enoyl-CoA + NADPH + H+ <=> Hexanoyl-CoA + NADP+ (R06985, EC 1.3.1.38). Catalysed by mitochondrial enoyl-[acyl-carrier protein] reductase / trans-2-enoyl-CoA reductase: 112706748, 112771420.
  trans-Oct-2-enoyl-CoA => Octanoyl-CoA. Octanoyl-CoA + NADP+ <=> trans-Oct-2-enoyl-CoA + NADPH + H+ (R03776, EC 1.3.1.38). Catalysed by mitochondrial enoyl-[acyl-carrier protein] reductase / trans-2-enoyl-CoA reductase: 112706748, 112771420.
  trans-Dec-2-enoyl-CoA => Decanoyl-CoA. Decanoyl-CoA + NADP+ <=> trans-Dec-2-enoyl-CoA + NADPH + H+ (R04753, EC 1.3.1.38). Catalysed by mitochondrial enoyl-[acyl-carrier protein] reductase / trans-2-enoyl-CoA reductase: 112706748, 112771420.
  2-trans-Dodecenoyl-CoA => Lauroyl-CoA. Lauroyl-CoA + NADP+ <=> 2-trans-Dodecenoyl-CoA + NADPH + H+ (R03856, EC 1.3.1.38). Catalysed by mitochondrial enoyl-[acyl-carrier protein] reductase / trans-2-enoyl-CoA reductase: 112706748, 112771420.
  trans-Tetradec-2-enoyl-CoA => Tetradecanoyl-CoA. Tetradecanoyl-CoA + NADP+ <=> trans-Tetradec-2-enoyl-CoA + NADPH + H+ (R03989, EC 1.3.1.38). Catalysed by mitochondrial enoyl-[acyl-carrier protein] reductase / trans-2-enoyl-CoA reductase: 112706748, 112771420.
  trans-Hexadec-2-enoyl-CoA => Palmitoyl-CoA. Palmitoyl-CoA + NADP+ <=> trans-Hexadec-2-enoyl-CoA + NADPH + H+ (R01278, EC 1.3.1.38). Catalysed by mitochondrial enoyl-[acyl-carrier protein] reductase / trans-2-enoyl-CoA reductase: 112706748, 112771420.
  Hexadecanoic acid => Palmitoyl-CoA. ATP + Hexadecanoic acid + CoA <=> AMP + Palmitoyl-CoA + Diphosphate (R01280, EC 6.2.1.3). Catalysed by long-chain-fatty-acid---CoA ligase: 112695716, 112703146, 112706067, 112710425, 112710569, 112711813, 112717131, 112732442, 112736828, 112740946, 112749720, 112749884, 112758458, 112764275, 112766851, 112776686, 112776733, 112779633, 112784282, 112788917, 112790793, 112795669, 112801256, 112801419, 112801420.
  Hexadecanoyl-[acp] => Hexadecanoic acid. Hexadecanoyl-[acp] + H2O <=> Acyl-carrier protein + Hexadecanoic acid (R01706, EC 3.1.2.14). Catalysed by fatty acyl-ACP thioesterase B: 112708367, 112708432, 112708494, 112716234, 112717838, 112729053, 112729098, 112729101, 112735907, 112738250, 112738255, 112761935, 112772103, 112782702.
  Hexadecanoyl-[acp] => 3-Oxostearoyl-[acp]. Hexadecanoyl-[acp] + Malonyl-[acyl-carrier protein] <=> 3-Oxostearoyl-[acp] + Acyl-carrier protein + CO2 (R07762, EC 2.3.1.179). Catalysed by 3-oxoacyl-[acyl-carrier-protein] synthase II: 112696350, 112727172, 112734606, 112738376, 112740759, 112741314, 112790559, 112792393.
  3-Oxostearoyl-[acp] => (3R)-3-Hydroxyoctadecanoyl-[acyl-carrier protein]. 3-Oxostearoyl-[acp] + NADPH + H+ <=> (3R)-3-Hydroxyoctadecanoyl-[acyl-carrier protein] + NADP+ (R07763, EC 1.1.1.100). Catalysed by 3-oxoacyl-[acyl-carrier protein] reductase: 112697006, 112697007, 112697009, 112715052, 112715059, 112716869, 112734824, 112754888, 112754889, 112754890, 112782751, 112786768, 112792569.
  (3R)-3-Hydroxyoctadecanoyl-[acyl-carrier protein] => (2E)-Octadecenoyl-[acp]. (3R)-3-Hydroxyoctadecanoyl-[acyl-carrier protein] <=> (2E)-Octadecenoyl-[acp] + H2O (R07764, EC 2.3.1.-, 4.2.1.-). Catalysed by 3-hydroxyacyl-[acyl-carrier-protein] dehydratase: 112714874, 112734454, 112782356, 112792261.
  (2E)-Octadecenoyl-[acp] => Octadecanoyl-[acyl-carrier protein]. (2E)-Octadecenoyl-[acp] + NADH + H+ <=> Octadecanoyl-[acyl-carrier protein] + NAD+ (R07765, EC 1.3.1.9). Catalysed by enoyl-[acyl-carrier protein] reductase I: 112703179, 112765048.
  Links Octadecanoyl-[acyl-carrier protein] and Oleoyl-[acyl-carrier protein]. Octadecanoyl-[acyl-carrier protein] + 2 Reduced ferredoxin + Oxygen + 2 H+ <=> Oleoyl-[acyl-carrier protein] + 2 Oxidized ferredoxin + 2 H2O (R03370, EC 1.14.19.2). Catalysed by acyl-[acyl-carrier protein] desaturase: 112697400, 112705975, 112705976, 112705979, 112715462, 112729060, 112755322, 112762015, 112764074, 112766515, 112766517, 112784543.
  Palmitoyl-CoA => Hexadecanoic acid. Palmitoyl-CoA + H2O <=> CoA + Hexadecanoic acid (R01274, EC 3.1.2.22). Catalysed by palmitoyl-protein thioesterase: 112744417, 112747749, 112797707, 112800357.
  3-Oxostearoyl-CoA => 3-Hydroxyoctadecanoyl-CoA. 3-Oxostearoyl-CoA + NADPH + H+ <=> 3-Hydroxyoctadecanoyl-CoA + NADP+ (R07759, EC 1.1.1.330). Catalysed by 17beta-estradiol 17-dehydrogenase / very-long-chain 3-oxoacyl-CoA reductase: 112715087, 112715088, 112718162, 112734334, 112735604, 112782541, 112784052, 112784975, 112792154.
  3-Hydroxyoctadecanoyl-CoA => (2E)-Octadecenoyl-CoA. 3-Hydroxyoctadecanoyl-CoA <=> (2E)-Octadecenoyl-CoA + H2O (R07760, EC 4.2.1.134). Catalysed by very-long-chain (3R)-3-hydroxyacyl-CoA dehydratase: 112736599, 112747327, 112750702, 112787034, 112799944.
  (2E)-Octadecenoyl-CoA => Stearoyl-CoA. (2E)-Octadecenoyl-CoA + NADPH + H+ <=> Stearoyl-CoA + NADP+ (R07761, EC 1.3.1.93). Catalysed by very-long-chain enoyl-CoA reductase: 112702185, 112766158.
  Links Oleoyl-CoA and Linoleoyl-CoA. Oleoyl-CoA + 2 Ferrocytochrome b5 + Oxygen + 2 H+ <=> Linoleoyl-CoA + 2 Ferricytochrome b5 + 2 H2O (R11043, EC 1.14.19.6). Catalysed by omega-6 fatty acid desaturase / acyl-lipid omega-6 desaturase (Delta-12 desaturase): 112696114, 112710390, 112712140, 112755017, 112776164, 112779709.
  Malonate => Malonyl-CoA. ATP + Malonate + CoA <=> AMP + Diphosphate + Malonyl-CoA (R12300, EC 6.2.1.76, 6.2.1.-). Catalysed by malonyl-CoA/methylmalonyl-CoA synthetase: 112709904, 112778582.

## Modules complete in this genome
  beta-Oxidation, acyl-CoA synthesis (M00086)
  Fatty acid elongation in endoplasmic reticulum (M00415)
  Fatty acid biosynthesis, initiation (M00082)
  Fatty acid biosynthesis, elongation (M00083)
  beta-Oxidation (M00087)
